reductive TCA cycle I in an organism or community that the file does not name
Subsystem of GCA_030284685.1 (dienerlab/2026_strain_course), a genome-scale metabolic model of an organism or community that the file does not name. It holds 14 reactions and 2 genes.

1. citrate hydroxymutase, EC 4.2.1.3
   Citrate <-> Isocitrate  (cytosol)
   Genes: JASUZV010000005_1_64

2. Isocitrate:NADP+ oxidoreductase (decarboxylating), EC 1.1.1.42
   NADP + Isocitrate -> CO2 + NADPH + 2-Oxoglutarate  (cytosol)
   Genes: JASUZV010000005_1_62

3. Isocitrate:NADP+ oxidoreductase (decarboxylating), EC 1.1.1.42
   NADP + Isocitrate <-> H+ + NADPH + Oxalosuccinate  (cytosol)
   Genes: JASUZV010000005_1_62

4. oxalosuccinate carboxy-lyase (2-oxoglutarate-forming), EC 1.1.1.42
   H+ + Oxalosuccinate -> CO2 + 2-Oxoglutarate  (cytosol)
   Genes: JASUZV010000005_1_62

5. Isocitrate:NADP+ oxidoreductase, EC 1.1.1.42
   NADP + D-threo-Isocitric acid <-> H+ + NADPH + Oxalosuccinate  (cytosol)
   Genes: JASUZV010000005_1_62

6. Isocitrate:NADP+ oxidoreductase, EC 1.1.1.42
   NADP + D-erythro-Isocitric acid <-> H+ + NADPH + Oxalosuccinate  (cytosol)
   Genes: JASUZV010000005_1_62

7. isocitrate hydro-lyase (cis-aconitate-forming), EC 4.2.1.3
   Isocitrate <-> H2O + cis-Aconitate  (cytosol)
   Genes: JASUZV010000005_1_64

8. citrate hydro-lyase (cis-aconitate-forming), EC 4.2.1.3
   Citrate <-> H2O + cis-Aconitate  (cytosol)
   Genes: JASUZV010000005_1_64

9. isocitrate hydro-lyase (cis-aconitate-forming), EC 4.2.1.3
   D-threo-Isocitric acid <-> H2O + cis-Aconitate  (cytosol)
   Genes: JASUZV010000005_1_64

10. isocitrate hydro-lyase (cis-aconitate-forming), EC 4.2.1.3
   D-erythro-Isocitric acid <-> H2O + cis-Aconitate  (cytosol)
   Genes: JASUZV010000005_1_64

11. citrate hydroxymutase, EC 4.2.1.3
   Citrate <-> D-threo-Isocitric acid  (cytosol)
   Genes: JASUZV010000005_1_64

12. Isocitrate:NADP+ oxidoreductase (decarboxylating), EC 1.1.1.42
   NADP + D-threo-Isocitric acid -> CO2 + NADPH + 2-Oxoglutarate  (cytosol)
   Genes: JASUZV010000005_1_62

13. citrate hydroxymutase, EC 4.2.1.3
   Citrate <-> D-erythro-Isocitric acid  (cytosol)
   Genes: JASUZV010000005_1_64

14. Isocitrate:NADP+ oxidoreductase (decarboxylating), EC 1.1.1.42
   NADP + D-erythro-Isocitric acid -> CO2 + NADPH + 2-Oxoglutarate  (cytosol)
   Genes: JASUZV010000005_1_62

Genes: JASUZV010000005_1_62, JASUZV010000005_1_64